Diaphorobacter-nitroreducens (paromita98/RECONSTRUCTION-OF-GENOME-SCALE-METABOLIC-MODEL): 4-oxopentanoate degradation
Organism: Diaphorobacter nitroreducens
29 reactions and 7 genes.

1. Succinyl-CoA:acetyl-CoA C-acyltransferase (rxn00598_c0), EC 2.3.1.9, 2.3.1.16
   CoA + 3-Oxoadipyl-CoA => Acetyl-CoA + Succinyl-CoA  (cytosol)
   Genes: NZ_CP016278_1_1199735_1200904 or NZ_CP016278_1_824498_825670

2. acetyl-CoA:propanoyl-CoA 2-C-acetyltransferase (rxn00676_c0), EC 2.3.1.9, 2.3.1.16
   Acetyl-CoA + Propionyl-CoA <=> CoA + 2-Methylacetoacetyl-CoA  (cytosol)
   Genes: NZ_CP016278_1_1199735_1200904 or NZ_CP016278_1_824498_825670

3. butanoyl-CoA:acetyl-CoA C-butanoyltransferase (rxn00874_c0), EC 2.3.1.9, 2.3.1.16
   Acetyl-CoA + Butyryl-CoA <=> CoA + 3-Oxohexanoyl-CoA  (cytosol)
   Genes: NZ_CP016278_1_1199735_1200904 or NZ_CP016278_1_824498_825670

4. (3R)-3-Hydroxyacyl-CoA:NADP+ oxidoreductase (rxn12770_c0), EC 1.1.1.36
   H+ + NADPH + 3-Oxohexanoyl-CoA <=> NADP + (R)-Hydroxyhexanoyl-CoA  (cytosol)
   Genes: NZ_CP016278_1_3775333_3777411 or NZ_CP016278_1_683529_685577

5. Octanoyl-CoA:acetyl-CoA C-acyltransferase (rxn02680_c0), EC 2.3.1.9, 2.3.1.16
   Acetyl-CoA + Octanoyl-CoA <=> CoA + 3-Oxodecanoyl-CoA  (cytosol)
   Genes: NZ_CP016278_1_1199735_1200904 or NZ_CP016278_1_824498_825670

6. (3R)-3-Hydroxyacyl-CoA:NADP+ oxidoreductase (rxn12767_c0), EC 1.1.1.36
   H+ + NADPH + 3-Oxodecanoyl-CoA <=> NADP + (R)-Hydroxydecanoyl-CoA  (cytosol)
   Genes: NZ_CP016278_1_3775333_3777411 or NZ_CP016278_1_683529_685577

7. myristoyl-CoA:acetylCoA C-myristoyltransferase (rxn02804_c0), EC 2.3.1.9, 2.3.1.16
   Acetyl-CoA + Myristoyl-CoA <=> CoA + 3-Oxopalmitoyl-CoA  (cytosol)
   Genes: NZ_CP016278_1_1199735_1200904 or NZ_CP016278_1_824498_825670

8. Decanoyl-CoA:acetyl-CoA C-acyltransferase (rxn03243_c0), EC 2.3.1.9, 2.3.1.16
   Acetyl-CoA + Decanoyl-CoA <=> CoA + 3-Oxododecanoyl-CoA  (cytosol)
   Genes: NZ_CP016278_1_1199735_1200904 or NZ_CP016278_1_824498_825670

9. (R)-Hydroxyacyl-CoA:NADP oxidoreductase (rxn12768_c0), EC 1.1.1.36
   H+ + NADPH + 3-Oxododecanoyl-CoA <=> NADP + (R)-3-Hydroxydodecanoyl-CoA  (cytosol)
   Genes: NZ_CP016278_1_3775333_3777411 or NZ_CP016278_1_683529_685577

10. Hexanoyl-CoA:acetyl-CoA C-acyltransferase (rxn03248_c0), EC 2.3.1.9, 2.3.1.16
   Acetyl-CoA + Hexanoyl-CoA <=> CoA + 3-Oxooctanoyl-CoA  (cytosol)
   Genes: NZ_CP016278_1_1199735_1200904 or NZ_CP016278_1_824498_825670

11. (3R)-3-Hydroxyacyl-CoA:NADP+ oxidoreductase (rxn12771_c0), EC 1.1.1.36
   H+ + NADPH + 3-Oxooctanoyl-CoA <=> NADP + (R)-Hydroxyoctanoyl-CoA  (cytosol)
   Genes: NZ_CP016278_1_3775333_3777411 or NZ_CP016278_1_683529_685577

12. rxn03796 (rxn03796_c0), EC 2.3.1.9, 2.3.1.16
   CoA + Benzoyl acetyl-CoA <=> H+ + Acetyl-CoA + Benzoyl-CoA  (cytosol)
   Genes: NZ_CP016278_1_1199735_1200904 or NZ_CP016278_1_824498_825670

13. Acyl-CoA:acetyl-CoA C-acyltransferase (rxn05831_c0), EC 2.3.1.9, 2.3.1.16
   Acetyl-CoA + Acyl-CoA <=> CoA + 3-Oxoacyl-CoA  (cytosol)
   Genes: NZ_CP016278_1_1199735_1200904 or NZ_CP016278_1_824498_825670

14. (3R)-3-Hydroxyacyl-CoA:NADP+ oxidoreductase (rxn06038_c0), EC 1.1.1.36
   NADP + (R)-3-Hydroxyacyl-CoA <=> H+ + NADPH + 3-Oxoacyl-CoA  (cytosol)
   Genes: NZ_CP016278_1_3775333_3777411 or NZ_CP016278_1_683529_685577

15. Lauroyl-CoA:acetyl-CoA C-acyltransferase (rxn06510_c0), EC 2.3.1.9, 2.3.1.16
   Acetyl-CoA + Lauroyl-CoA <=> CoA + 3-Oxotetradecanoyl-CoA  (cytosol)
   Genes: NZ_CP016278_1_1199735_1200904 or NZ_CP016278_1_824498_825670

16. (3R)-3-Hydroxyacyl-CoA:NADP+ oxidoreductase (rxn12769_c0), EC 1.1.1.36
   H+ + NADPH + 3-Oxotetradecanoyl-CoA <=> NADP + (R)-3-hydroxytetradecanoyl-coa  (cytosol)
   Genes: NZ_CP016278_1_3775333_3777411 or NZ_CP016278_1_683529_685577

17. rxn07681 (rxn07681_c0), EC 2.3.1.9, 2.3.1.16
   Acetyl-CoA + OPC6-CoA <=> CoA + 3-Oxo-OPC8-CoA  (cytosol)
   Genes: NZ_CP016278_1_1199735_1200904 or NZ_CP016278_1_824498_825670

18. rxn07685 (rxn07685_c0), EC 2.3.1.9, 2.3.1.16
   Acetyl-CoA + OPC4-CoA <=> CoA + 3-Oxo-OPC6-CoA  (cytosol)
   Genes: NZ_CP016278_1_1199735_1200904 or NZ_CP016278_1_824498_825670

19. rxn07689 (rxn07689_c0), EC 2.3.1.9, 2.3.1.16
   Acetyl-CoA + (+)-7-Isojasmonic acid CoA <=> CoA + 3-Oxo-OPC4-CoA  (cytosol)
   Genes: NZ_CP016278_1_1199735_1200904 or NZ_CP016278_1_824498_825670

20. rxn07727 (rxn07727_c0), EC 2.3.1.9, 2.3.1.16
   Acetyl-CoA + (4Z,7Z,10Z,13Z,16Z,19Z)-Docosahexaenoyl-CoA <=> CoA + (6Z,9Z,12Z,15Z,18Z,21Z)-3-Oxotetracosahexa-6,9,12,15,18,21-enoyl-CoA  (cytosol)
   Genes: NZ_CP016278_1_1199735_1200904 or NZ_CP016278_1_824498_825670

21. rxn07743 (rxn07743_c0), EC 2.3.1.9, 2.3.1.16
   Acetyl-CoA + (4Z,7Z,10Z,13Z,16Z)-Docosapentaenoyl-CoA <=> CoA + (6Z,9Z,12Z,15Z,18Z)-3-Oxotetracosapenta-6,9,12,15,18-enoyl-CoA  (cytosol)
   Genes: NZ_CP016278_1_1199735_1200904 or NZ_CP016278_1_824498_825670

22. 7-methyl-3-oxo-6-octenoyl-CoA:acetyl-CoA C-acyltransferase (rxn07880_c0), EC 2.3.1.9, 2.3.1.16
   CoA + 7-Methyl-3-oxo-6-octenoyl-CoA <=> Acetyl-CoA + 5-Methylhex-4-enoyl-CoA  (cytosol)
   Genes: NZ_CP016278_1_1199735_1200904 or NZ_CP016278_1_824498_825670

23. 3-methylcrotonyl-CoA:acetyl-CoA C-acyltransferase (rxn07884_c0), EC 2.3.1.9, 2.3.1.16
   CoA + 5-Methyl-3-oxo-4-hexenoyl-CoA <=> H+ + Acetyl-CoA + Dimethylacryloyl-CoA  (cytosol)
   Genes: NZ_CP016278_1_1199735_1200904 or NZ_CP016278_1_824498_825670

24. Butanoate:CoA ligase (AMP-forming) (rxn00873_c0), EC 6.2.1.3
   ATP + CoA + Butyrate => PPi + H+ + AMP + Butyryl-CoA  (cytosol)
   Genes: NZ_CP016278_1_2692444_2694141 or NZ_CP016278_1_3506630_3508318

25. acetyl-CoA C-acyltransferase, putative / 3-ketoacyl-CoA thiolase, putative (rxn03288_c0), EC 2.3.1.9, 2.3.1.16
   CoA + 3alpha,7alpha-Dihydroxy-5beta-24-oxocholestanoyl-CoA => Propionyl-CoA + Chenodeoxyglycocholoyl-CoA  (cytosol)
   Genes: NZ_CP016278_1_1199735_1200904 or NZ_CP016278_1_824498_825670

26. 3-ketoacyl-CoA thiolase (rxn08767_c0), EC 2.3.1.9, 2.3.1.16
   CoA + 3-Oxostearoyl-CoA => H+ + Acetyl-CoA + Palmitoyl-CoA  (cytosol)
   Genes: NZ_CP016278_1_1199735_1200904 or NZ_CP016278_1_824498_825670

27. 3_Hydroxybutyryl_CoA_reductase (rxn11381_c0), EC 1.1.1.36
   NAD + M_3_Hydroxybutyryl_CoA <=> 2 H+ + NADH + Acetoacetyl-CoA  (cytosol)
   Genes: NZ_CP016278_1_3775333_3777411 or NZ_CP016278_1_683529_685577

28. (R)-3-Hydroxybutanoyl-CoA:NADP+ oxidoreductase (rxn01453_c0), EC 1.1.1.36
   H+ + NADPH + Acetoacetyl-CoA => NADP + (R)-3-Hydroxybutanoyl-CoA  (cytosol)
   Genes: NZ_CP016278_1_3775333_3777411 or NZ_CP016278_1_683529_685577

29. (S)-3-Hydroxybutanoyl-CoA:NADP+ oxidoreductase (rxn03861_c0), EC 1.1.1.36
   2 H+ + NADPH + Acetoacetyl-CoA => NADP + 3-Hydroxybutanoyl-CoA  (cytosol)
   Genes: NZ_CP016278_1_3775333_3777411 or NZ_CP016278_1_683529_685577 or NZ_CP016278_1_2751465_2752304

Genes: NZ_CP016278_1_1199735_1200904, NZ_CP016278_1_824498_825670, NZ_CP016278_1_2692444_2694141, NZ_CP016278_1_3506630_3508318, NZ_CP016278_1_3775333_3777411, NZ_CP016278_1_683529_685577, NZ_CP016278_1_2751465_2752304